C5-Branched dibasic acid metabolism in Amycolatopsis benzoatilytica AK 16/65
Subsystem of 1089544.3 (emmamglass/ProbioticsAndWomensHealth), a genome-scale metabolic model of Amycolatopsis benzoatilytica AK 16/65. It holds 5 reactions and 16 genes.
The model file names no subsystems; reactions are grouped by the subsystem or pathway that their identifiers have in BiGG, VMH, KEGG or MetaCyc, so a group may be only a fragment of its pathway.
Gene identifiers with a prefix, such as stro:STRMOE7_03415, appear to be sequence matches in KEGG and can belong to other species.

1. Succinyl-CoA:citramalate CoA-transferase, EC 2.8.3.7
   S-Citramalate + Succinyl-CoA <-> L-Citramalyl-CoA + Succinate  (cytosol)
   Genes: stro:STRMOE7_03415 or llg:44548918_02119 or phh:AFB00_03510 or rub:GBA63_03970 or app:CAP2UW1_2505 or goc:CXX93_02665 or amyc:CU254_24250 or boh:AKI39_05275

2. Succinyl-CoA:citramalate CoA-transferase, EC 2.8.3.20, 2.8.3.7
   Itaconate + Succinyl-CoA <-> Itaconyl-CoA + Succinate  (cytosol)
   Genes: stro:STRMOE7_03415 or llg:44548918_02119 or phh:AFB00_03510 or rub:GBA63_03970 or goc:CXX93_02665 or amyc:CU254_24250 or boh:AKI39_05275

3. Itaconate--CoA ligase (ADP-forming), EC 6.2.1.5
   ATP + CoA + Itaconate <-> ADP + Phosphate + Itaconyl-CoA  (cytosol)
   Genes: amyc:CU254_02585 or aja:AJAP_16925 or amd:AMED_4569 or amyc:CU254_02590

4. (3S)-Citramalyl-Coa Hydro-Lyase (Itaconyl-Coa-Forming), EC 4.2.1.56
   L-Citramalyl-CoA <-> H2O + Itaconyl-CoA  (cytosol)
   Genes: hne:HNE_1098

5. (3S)-Citramalyl-Coa Pyruvate-Lyase (Acetyl-Coa-Forming), EC 4.1.3.24, 4.1.3.25
   L-Citramalyl-CoA <-> Pyruvate + Acetyl-CoA  (cytosol)
   Genes: bho:D560_1018 or aori:SD37_10615 or amyc:CU254_39710

Genes: stro:STRMOE7_03415, llg:44548918_02119, phh:AFB00_03510, rub:GBA63_03970, app:CAP2UW1_2505, goc:CXX93_02665, amyc:CU254_24250, boh:AKI39_05275, amyc:CU254_02585, aja:AJAP_16925, amd:AMED_4569, amyc:CU254_02590, bho:D560_1018, aori:SD37_10615, amyc:CU254_39710, hne:HNE_1098